One subsystem of blankName (saracardoso/Metabolic_Models), a genome-scale metabolic model of Homo sapiens: 44 reactions and 17 genes.

- chondroitin sulfate A (GalNAc4S-GlcA) proteoglycan + H2O -> [protein]-L-serine + chondroitin sulfate A (GalNAc4S-GlcA), free chain in the lysosome. MAR07501, no gene assigned.
- chondroitin sulfate A (GalNAc4S-GlcA), free chain + H2O -> chondroitin sulfate A (GalNAc4S-GlcA), degradation product 1 + H+ + sulfate in the lysosome. MAR07502 (EC 3.1.6.12), encoded by ARSB.
- chondroitin sulfate A (GalNAc4S-GlcA), degradation product 1 + H2O -> chondroitin sulfate A (GalNAc4S-GlcA), degradation product 2 + N-acetylgalactosamine in the lysosome. MAR07504 (EC 3.2.1.52), encoded by HEXB or HEXD or HEXA.
- chondroitin sulfate A (GalNAc4S-GlcA), degradation product 2 + H2O -> chondroitin sulfate A (GalNAc4S-GlcA), degradation product 3 + glucuronate in the lysosome. MAR07505 (EC 3.2.1.31), encoded by KL or GUSB.
- chondroitin sulfate A (GalNAc4S-GlcA), degradation product 3 + H2O -> chondroitin sulfate A (GalNAc4S-GlcA), degradation product 4 + H+ + sulfate in the lysosome. MAR07506 (EC 3.1.6.12), encoded by ARSB.
- chondroitin sulfate A (GalNAc4S-GlcA), degradation product 4 + H2O -> chondroitin sulfate A (GalNAc4S-GlcA), degradation product 5 + N-acetylgalactosamine in the lysosome. MAR07507 (EC 3.2.1.35, 3.2.1.52), encoded by HEXB or HYAL2 or HYAL4 or SPAM1 or HYAL1 or HEXD or HYAL3 or HEXA.
- chondroitin sulfate A (GalNAc4S-GlcA), degradation product 5 + 4 H2O -> D-xylose + 2 galactose + glucuronate + H+ + sulfate in the lysosome. MAR07508, no gene assigned.
- chondroitin sulfate A (GalNAc4S-GlcA), free chain + 2 H2O -> chondroitin sulfate A (GalNAc4S-GlcA), degradation product 2 + H+ + N-acetylgalactosamine + sulfate in the lysosome. MAR07503 (EC 3.2.1.35, 3.2.1.52), encoded by HEXB or HYAL2 or HYAL4 or SPAM1 or HYAL1 or HEXD or HYAL3 or HEXA. Closed in the default model.
- chondroitin sulfate B - dermatan sulfate (IdoA2S-GalNAc4S) proteoglycan + H2O -> [protein]-L-serine + chondroitin sulfate B - dermatan sulfate (IdoA2S-GalNAc4S), free chain in the lysosome. MAR07513, no gene assigned.
- chondroitin sulfate B - dermatan sulfate (IdoA2S-GalNAc4S), free chain + H2O -> chondroitin sulfate B - dermatan sulfate (IdoA2S-GalNAc4S), degradation product 1 + H+ + sulfate in the lysosome. MAR07514 (EC 3.1.6.12), encoded by ARSB.
- chondroitin sulfate B - dermatan sulfate (IdoA2S-GalNAc4S), degradation product 1 + H2O -> chondroitin sulfate B - dermatan sulfate (IdoA2S-GalNAc4S), degradation product 2 + N-acetylgalactosamine in the lysosome. MAR07516 (EC 3.2.1.52), encoded by HEXB or HEXD or HEXA.
- chondroitin sulfate B - dermatan sulfate (IdoA2S-GalNAc4S), degradation product 2 + H2O -> chondroitin sulfate B - dermatan sulfate (IdoA2S-GalNAc4S), degradation product 3 + H+ + sulfate in the lysosome. MAR07517 (EC 3.1.6.13), encoded by IDS.
- chondroitin sulfate B - dermatan sulfate (IdoA2S-GalNAc4S), degradation product 3 + H2O -> chondroitin sulfate A (GalNAc4S-GlcA), degradation product 3 + L-iduronic acid in the lysosome. MAR07518 (EC 3.2.1.76), encoded by IDUA.
- chondroitin sulfate B - dermatan sulfate (IdoA2S-GalNAc4S), free chain + 2 H2O -> chondroitin sulfate B - dermatan sulfate (IdoA2S-GalNAc4S), degradation product 2 + H+ + N-acetylgalactosamine + sulfate in the lysosome. MAR07515 (EC 3.2.1.35, 3.2.1.52), encoded by HEXB or HYAL2 or HYAL4 or SPAM1 or HYAL1 or HEXD or HYAL3 or HEXA. Closed in the default model.
- chondroitin sulfate C (GalNAc6S-GlcA) proteoglycan + H2O -> [protein]-L-serine + chondroitin sulfate C (GalNAc6S-GlcA), free chain in the lysosome. MAR07525, no gene assigned.
- chondroitin sulfate C (GalNAc6S-GlcA), free chain + H2O -> chondroitin sulfate C (GalNAc6S-GlcA), degradation product 1 + H+ + sulfate in the lysosome. MAR07526 (EC 3.1.6.4, 3.2.1.18, 3.2.1.23, 3.4.16.5), encoded by CTSA and GALNS and GLB1 and NEU1.
- chondroitin sulfate C (GalNAc6S-GlcA), degradation product 1 + H2O -> chondroitin sulfate C (GalNAc6S-GlcA), degradation product 2 + N-acetylgalactosamine in the lysosome. MAR07528 (EC 3.2.1.52), encoded by HEXB or HEXD or HEXA.
- chondroitin sulfate C (GalNAc6S-GlcA), degradation product 2 + H2O -> chondroitin sulfate C (GalNAc6S-GlcA), degradation product 3 + glucuronate in the lysosome. MAR07529 (EC 3.2.1.31), encoded by KL or GUSB.
- chondroitin sulfate C (GalNAc6S-GlcA), degradation product 3 + H2O -> chondroitin sulfate C (GalNAc6S-GlcA), degradation product 4 + H+ + sulfate in the lysosome. MAR07530 (EC 3.1.6.4, 3.2.1.18, 3.2.1.23, 3.4.16.5), encoded by CTSA and GALNS and GLB1 and NEU1.
- chondroitin sulfate C (GalNAc6S-GlcA), degradation product 4 + H2O -> chondroitin sulfate C (GalNAc6S-GlcA), degradation product 5 + N-acetylgalactosamine in the lysosome. MAR07532 (EC 3.2.1.52), encoded by HEXB or HEXD or HEXA.
- chondroitin sulfate C (GalNAc6S-GlcA), degradation product 5 + 4 H2O -> D-xylose + 2 galactose + glucuronate + H+ + sulfate in the lysosome. MAR07533, no gene assigned.
- chondroitin sulfate C (GalNAc6S-GlcA), degradation product 3 + 2 H2O -> chondroitin sulfate C (GalNAc6S-GlcA), degradation product 5 + H+ + N-acetylgalactosamine + sulfate in the lysosome. MAR07531 (EC 3.2.1.52), encoded by HEXB or HEXD or HEXA.
- chondroitin sulfate C (GalNAc6S-GlcA), free chain + 2 H2O -> chondroitin sulfate C (GalNAc6S-GlcA), degradation product 2 + H+ + N-acetylgalactosamine + sulfate in the lysosome. MAR07527 (EC 3.2.1.52), encoded by HEXB or HEXD or HEXA.
- chondroitin sulfate D (GlcNAc6S-GlcA2S) proteoglycan + H2O -> [protein]-L-serine + chondroitin sulfate D (GlcNAc6S-GlcA2S), free chain in the lysosome. MAR07541, no gene assigned.
- chondroitin sulfate D (GlcNAc6S-GlcA2S), free chain + H2O -> chondroitin sulfate D (GlcNAc6S-GlcA2S), degradation product 1 + H+ + sulfate in the lysosome. MAR07542 (EC 3.1.6.4, 3.2.1.18, 3.2.1.23, 3.4.16.5), encoded by CTSA and GALNS and GLB1 and NEU1.
- chondroitin sulfate D (GlcNAc6S-GlcA2S), degradation product 1 + H2O -> chondroitin sulfate D (GlcNAc6S-GlcA2S), degradation product 2 + N-acetylgalactosamine in the lysosome. MAR07544 (EC 3.2.1.52), encoded by HEXB or HEXD or HEXA.
- chondroitin sulfate D (GlcNAc6S-GlcA2S), degradation product 2 + H2O -> chondroitin sulfate D (GlcNAc6S-GlcA2S), degradation product 3 + H+ + sulfate in the lysosome. MAR07545, no gene assigned.
- chondroitin sulfate D (GlcNAc6S-GlcA2S), degradation product 3 + H2O -> chondroitin sulfate D (GlcNAc6S-GlcA2S), degradation product 4 + glucuronate in the lysosome. MAR07546 (EC 3.2.1.31), encoded by KL or GUSB.
- chondroitin sulfate D (GlcNAc6S-GlcA2S), degradation product 4 + H2O -> chondroitin sulfate D (GlcNAc6S-GlcA2S), degradation product 5 + H+ + sulfate in the lysosome. MAR07547 (EC 3.1.6.4, 3.2.1.18, 3.2.1.23, 3.4.16.5), encoded by CTSA and GALNS and GLB1 and NEU1.
- chondroitin sulfate D (GlcNAc6S-GlcA2S), degradation product 5 + H2O -> chondroitin sulfate D (GlcNAc6S-GlcA2S), degradation product 6 + N-acetylgalactosamine in the lysosome. MAR07549 (EC 3.2.1.52), encoded by HEXB or HEXD or HEXA.
- chondroitin sulfate D (GlcNAc6S-GlcA2S), degradation product 6 + H2O -> chondroitin sulfate C (GalNAc6S-GlcA), degradation product 5 + H+ + sulfate in the lysosome. MAR07550, no gene assigned.
- chondroitin sulfate D (GlcNAc6S-GlcA2S), degradation product 4 + 2 H2O -> chondroitin sulfate D (GlcNAc6S-GlcA2S), degradation product 6 + H+ + N-acetylgalactosamine + sulfate in the lysosome. MAR07548 (EC 3.2.1.52), encoded by HEXB or HEXD or HEXA.
- chondroitin sulfate D (GlcNAc6S-GlcA2S), free chain + 2 H2O -> chondroitin sulfate D (GlcNAc6S-GlcA2S), degradation product 2 + H+ + N-acetylgalactosamine + sulfate in the lysosome. MAR07543 (EC 3.2.1.52), encoded by HEXB or HEXD or HEXA.
- chondroitin sulfate E (GalNAc4,6diS-GlcA) proteoglycan + H2O -> [protein]-L-serine + chondroitin sulfate E (GalNAc4,6diS-GlcA), free chain in the lysosome. MAR07557, no gene assigned.
- chondroitin sulfate E (GalNAc4,6diS-GlcA), free chain + H2O -> chondroitin sulfate E (GalNAc4,6diS-GlcA), degradation product 1 + H+ + sulfate in the lysosome. MAR07558 (EC 3.1.6.12), encoded by ARSB.
- chondroitin sulfate E (GalNAc4,6diS-GlcA), degradation product 1 + H2O -> chondroitin sulfate E (GalNAc4,6diS-GlcA), degradation product 2 + H+ + sulfate in the lysosome. MAR07560 (EC 3.1.6.4, 3.2.1.18, 3.2.1.23, 3.4.16.5), encoded by CTSA and GALNS and GLB1 and NEU1.
- chondroitin sulfate E (GalNAc4,6diS-GlcA), degradation product 2 + H2O -> chondroitin sulfate E (GalNAc4,6diS-GlcA), degradation product 3 + N-acetylgalactosamine in the lysosome. MAR07561 (EC 3.2.1.52), encoded by HEXB or HEXD or HEXA.
- chondroitin sulfate E (GalNAc4,6diS-GlcA), degradation product 3 + H2O -> chondroitin sulfate E (GalNAc4,6diS-GlcA), degradation product 4 + glucuronate in the lysosome. MAR07562 (EC 3.2.1.31), encoded by KL or GUSB.
- chondroitin sulfate E (GalNAc4,6diS-GlcA), degradation product 4 + 3 H2O -> chondroitin sulfate E (GalNAc4,6diS-GlcA), degradation product 7 + 2 H+ + N-acetylgalactosamine + 2 sulfate in the lysosome. MAR07563 (EC 3.2.1.52), encoded by HEXB or HEXD or HEXA.
- chondroitin sulfate E (GalNAc4,6diS-GlcA), degradation product 7 + 5 H2O -> D-xylose + 2 galactose + glucuronate + 2 H+ + 2 sulfate in the lysosome. MAR07567, no gene assigned.
- chondroitin sulfate E (GalNAc4,6diS-GlcA), degradation product 4 + H2O -> chondroitin sulfate E (GalNAc4,6diS-GlcA), degradation product 5 + H+ + sulfate in the lysosome. MAR07564 (EC 3.1.6.12), encoded by ARSB.
- chondroitin sulfate E (GalNAc4,6diS-GlcA), degradation product 5 + H2O -> chondroitin sulfate E (GalNAc4,6diS-GlcA), degradation product 6 + H+ + sulfate in the lysosome. MAR07565 (EC 3.4.16.5, 3.2.1.35, 3.1.6.4, 3.2.1.23), encoded by CTSA or HYAL2 or HYAL4 or SPAM1 or HYAL1 or GALNS or GLB1 or HYAL3.
- chondroitin sulfate E (GalNAc4,6diS-GlcA), degradation product 6 + H2O -> chondroitin sulfate E (GalNAc4,6diS-GlcA), degradation product 7 + N-acetylgalactosamine in the lysosome. MAR07566 (EC 3.2.1.52), encoded by HEXB or HEXD or HEXA.
- chondroitin sulfate E (GalNAc4,6diS-GlcA), free chain + 3 H2O -> chondroitin sulfate E (GalNAc4,6diS-GlcA), degradation product 3 + 2 H+ + N-acetylgalactosamine + 2 sulfate in the lysosome. MAR07559 (EC 3.2.1.35, 3.2.1.52), encoded by HEXB or HYAL2 or HYAL4 or SPAM1 or HYAL1 or HEXD or HYAL3 or HEXA. Closed in the default model.

Genes: ARSB, HEXB, HYAL2, HYAL4, SPAM1, HYAL1, HEXD, HYAL3, HEXA, KL, GUSB, IDS, IDUA, CTSA, GALNS, GLB1, NEU1

Subsystem: Chondroitin sulfate degradation